Pathway: Nucleotide excision repair - Streptococcus suis P1/7 (serotype 2)
KEGG pathway ssi03420
Organism: Streptococcus suis P1/7 (serotype 2) (Prokaryotes > Bacteria > Bacilli > Streptococcus)
Genes are placed on KEGG's reference pathway by orthology. The organism may not use every step.
Class: Genetic Information Processing > Replication and repair

Genes:
trcF (SSU0008): putative transcription-repair coupling factor [K03723; EC 5.6.2.4]
uvrA (SSU1625): UvrABC system protein A (UvrA protein) [K03701]
uvrB (SSU0882): UvrABC system protein B (UvrB protein) [K03702]
uvrC (SSU0702): UvrABC system protein C [K03703]
pcrA (SSU0683): putative ATP-dependent DNA helicase [K03657; EC 5.6.2.4]
polA (SSU1208): DNA polymerase I [K02335; EC 2.7.7.7]
lig (SSU1022): DNA ligase [K01972; EC 6.5.1.2]
